Biopterin metabolism in Homo sapiens
Subsystem of blankName (QuantitativeBiology/ai-hackathon-humangem), a genome-scale metabolic model of Homo sapiens. It holds 27 reactions and 12 genes.

- GTP + H2O => 6-[(1S,2R)-1,2-dihydroxy-3-triphosphooxypropyl]-7,8-dihydropterin + formate + H+ in the cytosol. GTP 7,8-8,9-dihydrolase (EC 3.5.4.16), encoded by GCH1. PMID 10727395.
- 6-[(1S,2R)-1,2-dihydroxy-3-triphosphooxypropyl]-7,8-dihydropterin => 6-pyruvoyltetrahydropterin + triphosphate in the cytosol. 2-amino-4-hydroxy-6-(erythro-1,2,3-trihydroxypropyl) dihydropteridine triphosphate lyase (EC 4.2.3.12), encoded by PTS. PMID 7493990.
- 6-pyruvoyltetrahydropterin + 2 H+ + 2 NADPH <=> 2 NADP+ + tetrahydrobiopterin in the cytosol. tetrahydrobiopterin:NADP+ oxidoreductase (6-pyruvoyltetrahydropterin-forming) (EC 1.1.1.153), encoded by SPR.
- dihydrobiopterin + H+ + NADPH <=> NADP+ + tetrahydrobiopterin in the cytosol. 5,6,7,8-tetrahydrobiopterin:NADP+ oxidoreductase (EC 1.5.1.34), encoded by QDPR. PMID 7317032.
- O2 + tetrahydrobiopterin + tryptophan => 5-hydroxy-L-tryptophan + dihydrobiopterin + H2O in the cytosol. L-Tryptophan, Tetrahydrobiopterin:Oxygen Oxidoreductase (5-Hydroxylating) (EC 1.14.16.4), encoded by TPH1 or TPH2.
- 5-methyl-THF + dihydrobiopterin => 5,10-methylene-THF + H+ + tetrahydrobiopterin in the cytosol. MAR08740, no gene assigned.
- 6-pyruvoyltetrahydropterin + H+ + NADPH => 6-lactoyl-5,6,7,8-tetrahydropterin + NADP+ in the cytosol. 6-Lactoyl-5,6,7,8-tetrahydropterin:NADP+ 2'-oxidoreductase (EC 1.1.1.153, 1.1.1.220), encoded by SPR. PMID 1883349, 2511841.
- 6-lactoyl-5,6,7,8-tetrahydropterin + H+ + NADPH => NADP+ + tetrahydrobiopterin in the cytosol. tetrahydrobiopterin:NADP+ oxidoreductase (EC 1.1.1.153), encoded by SPR. PMID 1883349.
- 6-[(1S,2R)-1,2-dihydroxy-3-triphosphooxypropyl]-7,8-dihydropterin + 3 H2O => dihydroneopterin + 2 H+ + 3 Pi in the cytosol. 7,8-dihydroneopterin-3'-triphosphate phosphohydrolase (alkaline optimum) (EC 3.1.3.1), encoded by ALPL or ALPP or ALPG or ALPI. PMID 1730777.
- 2,5-diamino-6-(5-triphosphoryl-3,4-trihydroxy-2-oxopentyl)-amino-4-oxopyrimidine <=> 6-[(1S,2R)-1,2-dihydroxy-3-triphosphooxypropyl]-7,8-dihydropterin + H2O in the cytosol. 2-amino-4-hydroxy-6-(erythro-1,2,3-trihydroxypropyl) dihydropteridine triphosphate hydrolase (EC 3.5.4.16), encoded by GCH1. PMID 10727395.
- 2,5-diaminopyrimidine nucleoside triphosphate + formate + H+ <=> formamidopyrimidine nucleoside triphosphate + H2O in the cytosol. formamidopyrimidine nucleoside triphosphate amidohydrolase (EC 3.5.4.16), encoded by GCH1. PMID 10727395.
- GTP + H2O => 6-[(1S,2R)-1,2-dihydroxy-3-triphosphooxypropyl]-7,8-dihydropterin + formate + H+ in the nucleus. GTP 7,8-8,9-dihydrolase (EC 3.5.4.16), encoded by GCH1. PMID 10727395.
- 2,5-diamino-6-(5-triphosphoryl-3,4-trihydroxy-2-oxopentyl)-amino-4-oxopyrimidine <=> 6-[(1S,2R)-1,2-dihydroxy-3-triphosphooxypropyl]-7,8-dihydropterin + H2O in the nucleus. 2-amino-4-hydroxy-6-(erythro-1,2,3-trihydroxypropyl) dihydropteridine triphosphate hydrolase (EC 3.5.4.16), encoded by GCH1. PMID 10727395.
- 6-[(1S,2R)-1,2-dihydroxy-3-triphosphooxypropyl]-7,8-dihydropterin => 6-pyruvoyltetrahydropterin + triphosphate in the nucleus. 2-amino-4-hydroxy-6-(erythro-1,2,3-trihydroxypropyl) dihydropteridine triphosphate lyase (EC 4.2.3.12), encoded by PTS.
- 6-pyruvoyltetrahydropterin + 2 H+ + 2 NADPH => 2 NADP+ + tetrahydrobiopterin in the nucleus. tetrahydrobiopterin:NADP+ oxidoreductase (6-pyruvoyltetrahydropterin-forming) (EC 1.1.1.153), encoded by SPR.
- 2,5-diaminopyrimidine nucleoside triphosphate + formate + H+ <=> formamidopyrimidine nucleoside triphosphate + H2O in the nucleus. formamidopyrimidine nucleoside triphosphate amidohydrolase (EC 3.5.4.16), encoded by GCH1. PMID 10727395.
- GTP + H2O => formamidopyrimidine nucleoside triphosphate in the cytosol. GTP 8,9-hydrolase (EC 3.5.4.16), encoded by GCH1. PMID 10727395.
- GTP + H2O => formamidopyrimidine nucleoside triphosphate in the nucleus. GTP 8,9-hydrolase (EC 3.5.4.16), encoded by GCH1. PMID 10727395.
- 4alpha-hydroxytetrahydrobiopterin <=> H2O + O2-4a-cyclic-tetrahydrobiopterin in the cytosol. MAR04539 (EC 4.2.1.96), encoded by PCBD2 or PCBD1. PMID 10727395, 8921004, 10727395, 10727395, 10727395.
- O2-4a-cyclic-tetrahydrobiopterin <=> quinonoid dihydrobiopterin in the cytosol. MAR04541 (EC 4.2.1.96), encoded by PCBD2 or PCBD1.
- 4alpha-hydroxytetrahydrobiopterin <=> H2O + quinonoid dihydrobiopterin in the cytosol. 4a-hydroxytetrahydrobiopterin hydro-lyase (EC 4.2.1.96), encoded by PCBD2 or PCBD1. PMID 1988938, 1355046, 10727395.
- 4alpha-hydroxytetrahydrobiopterin <=> H2O + O2-4a-cyclic-tetrahydrobiopterin in the nucleus. MAR04540 (EC 4.2.1.96), encoded by PCBD2 or PCBD1. PMID 10727395, 8921004, 10727395, 10727395, 10727395.
- O2-4a-cyclic-tetrahydrobiopterin <=> quinonoid dihydrobiopterin in the nucleus. MAR04542 (EC 4.2.1.96), encoded by PCBD2 or PCBD1. PMID 8921004.
- 4alpha-hydroxytetrahydrobiopterin <=> H2O + quinonoid dihydrobiopterin in the nucleus. 4a-hydroxytetrahydrobiopterin hydro-lyase (EC 4.2.1.96), encoded by PCBD2 or PCBD1. PMID 1988938, 1355046, 10727395.
- 2,5-diamino-6-(5-triphosphoryl-3,4-trihydroxy-2-oxopentyl)-amino-4-oxopyrimidine <=> 2,5-diaminopyrimidine nucleoside triphosphate in the cytosol. 2,5-diaminopyrimidine nucleoside triphosphate mutase (EC 3.5.4.16), encoded by GCH1. PMID 10727395.
- 2,5-diamino-6-(5-triphosphoryl-3,4-trihydroxy-2-oxopentyl)-amino-4-oxopyrimidine <=> 2,5-diaminopyrimidine nucleoside triphosphate in the nucleus. 2,5-diaminopyrimidine nucleoside triphosphate mutase (EC 3.5.4.16), encoded by GCH1. PMID 10727395.
- 4alpha-hydroxytetrahydrobiopterin => dihydrobiopterin + H2O in the cytosol. 4a-hydroxytetrahydrobiopterin hydro-lyase (EC 4.2.1.96), encoded by PCBD2 or PCBD1.